One subsystem of EMBL GEMs Prevotella veroralis DSM 19559 JCM 6290, a genome-scale metabolic model of Prevotella veroralis DSM 19559 JCM 6290: 7 reactions and 1 gene.
The model file names no subsystems; reactions are grouped by the subsystem or pathway that their identifiers have in BiGG, VMH, KEGG or MetaCyc, so a group may be only a fragment of its pathway.

1. 4 hydroxyphenylacetate 3 monooxygenase FADH2, EC 1.14.14.9
   FADH2 + O2 + 4-Hydroxyphenylacetate -> FAD + H2O + 3-4-Dihydroxyphenylacetate  (cytosol)

2. 3 4 dihydroxyphenylacetate 2 3 dioxygenase, EC 1.13.11.15
   O2 + 3-4-Dihydroxyphenylacetate -> H+ + 2-Hydroxy-5-carboxymethylmuconate-Semialdehyde  (cytosol)

3. 4 carboxy 2 hydroxymuconate 6 semialdehyde dehydrogenase, EC 1.2.1.60
   H2O + NAD+ + 2-Hydroxy-5-carboxymethylmuconate-Semialdehyde -> 2 H+ + NADH + 5-Carboxymethyl-2-hydroxymuconate  (cytosol)

4. 5 carboxymethyl 2 hydroxymuconate delta isomerase, EC 5.3.3.10
   5-Carboxymethyl-2-hydroxymuconate -> 5-Carboxy-2-oxohept-3-enedioate  (cytosol)

5. 5 carboxy 2 oxohept 3 enedioate decarboxylation
   H+ + 5-Carboxy-2-oxohept-3-enedioate -> CO2 + 2-Hydroxyhepta-2-4-dienedioate  (cytosol)
   Genes: WP_018910718.1

6. 2hh24dd hydratase
   H2O + 2-Hydroxyhepta-2-4-dienedioate -> 4-Hydroxy-2-ketopimelate  (cytosol)

7. 4h2kpi Lyase, EC 4.1.2.52
   4-Hydroxy-2-ketopimelate -> Pyruvate + Succinic semialdehyde  (cytosol)

Subsystem: 4 hydroxyphenylacetate catabolism